Tyrosine Biosynthesis (PW327580)

Organism: Escherichia sp. 1_1_43
Category: Metabolic
Propagated by homology from PW000806

Summary
Tyrosine is one of the amino acid used in protein synthesis. The tyrosine biosynthesis pathways is connected with the chorismate biosynthesis pathway. Chorismate biosynthesis produce the chorismate, which can further be converted to prephenate by T-protein. Combined with cofactor, NAD, prephenate has been further converted to 4-Hydroxyphenylpyruvic acid by T-protein with generated NADH and carbon dioxide. Tyrosine aminotransferase catalyzes 4-Hydroxyphenylpyruvic acid to tyrosine, and also converts glutamic acid to oxoglutaric acid. Tyrosine will be further catalyzed into various molecules such as 2-iminoacetate, p-Cresol, 5'Deoxyadenosine and L-Methionine; or it will be exported from cell via the lysine exporter.